RA11 (SystemsBioinformatics/pub-data): reductive acetyl coenzyme A pathway I (homoacetogenic bacteria)
Organism: Pseudomonas putida KT2440
4 reactions and 4 genes.

1. 5,10-methylenetetrahydrofolate:NADP+ oxidoreductase;methylenetetrahydrofolate dehydrogenase;NADP-dependent methylenetetrahydrofolate dehydrogenase;NADP-dependent methylene tetrahydrofolate dehydrogenase;NADP+-dependent methylenetetrahydrofolate dehydrogenase, EC 1.5.1.5
   (-)CH2H4folate + NADP+ <=> 5-10-METHENYL-THF-GLU-N + NADPH  (system)
   Genes: PP_1945 or PP_2265

2. 5,10-methenyl-tetrahydropteroyl-[gamma-Glu] 5-hydrolase (decyclizing);methenyl tetrahydrofolate cyclohydrolase;5,10-methenyltetrahydrofolate 5-hydrolase (decyclizing);methenyltetrahydrofolate cyclohydrolase, EC 3.5.4.9
   5-10-METHENYL-THF-GLU-N + H2O <=> FORMYL-THF-GLU-N + H+  (system)
   Genes: PP_1945 or PP_2265

3. 5,10-methylenetetrahydrofolate reductase;methylene tetrahydrofolate reductase, EC 1.5.1.20
   (-)CH2H4folate + NADH + H+ => 5-METHYL-THF-GLU-N + NAD+  (system)
   Genes: PP_4977

4. NADP-dependent formate dehydrogenase, EC 1.2.1.43
   formate + NADP+ <=> CO2 + NADPH  (system)
   Genes: PP_2185